# Degradation of aromatic compounds - Enterococcus faecalis V583
KEGG pathway efa01220
Organism: Enterococcus faecalis V583 (Prokaryotes > Bacteria > Bacilli > Enterococcus)
Projected from a reference pathway through KEGG orthologs, so not all of it need apply to this organism.
Class: Pathway map

Reactions:
  Catechol => 2-Hydroxymuconate semialdehyde. Catechol + Oxygen <=> 2-Hydroxymuconate semialdehyde (R00816, EC 1.13.11.2). Catalysed by catechol 2,3-dioxygenase: EF0656, EF2591.
  2-Hydroxymuconate <=> gamma-Oxalocrotonate (R03966, EC 5.3.2.6). Catalysed by 4-oxalocrotonate tautomerase: EF2859.
  Acetaldehyde => Acetyl-CoA. Acetaldehyde + CoA + NAD+ <=> Acetyl-CoA + NADH + H+ (R00228, EC 1.2.1.10). Catalysed by acetaldehyde dehydrogenase / alcohol dehydrogenase: adhE (EF0900).
  4-Methylcatechol => 2-Hydroxy-5-methyl-cis,cis-muconic semialdehyde. 4-Methylcatechol + Oxygen <=> 2-Hydroxy-5-methyl-cis,cis-muconic semialdehyde (R05295, EC 1.13.11.2). Catalysed by catechol 2,3-dioxygenase: EF0656, EF2591.
  2-Hydroxy-5-methyl-cis,cis-muconate <=> 2-Oxo-5-methyl-cis-muconate (R05389, EC 5.3.2.6). Catalysed by 4-oxalocrotonate tautomerase: EF2859.
  2,3-Dihydroxytoluene => 2-Hydroxy-6-keto-2,4-heptadienoate. 2,3-Dihydroxytoluene + Oxygen <=> 2-Hydroxy-6-keto-2,4-heptadienoate (R04089, EC 1.13.11.2). Catalysed by catechol 2,3-dioxygenase: EF0656, EF2591.
  3-Vinylcatechol => 2-Hydroxy-6-oxoocta-2,4,7-trienoate. 3-Vinylcatechol + Oxygen <=> 2-Hydroxy-6-oxoocta-2,4,7-trienoate (R05404, EC 1.13.11.2). Catalysed by catechol 2,3-dioxygenase: EF0656, EF2591.
  1-Hydroxymethylnaphthalene => 1-Naphthaldehyde. 1-Hydroxymethylnaphthalene + NAD+ <=> 1-Naphthaldehyde + NADH + H+ (R06917, EC 1.1.1.1). Catalysed by acetaldehyde dehydrogenase / alcohol dehydrogenase: adhE; alcohol dehydrogenase, propanol-preferring: EF1826.
  (2-Naphthyl)methanol => 2-Naphthaldehyde. (2-Naphthyl)methanol + NAD+ <=> 2-Naphthaldehyde + NADH + H+ (R06927, EC 1.1.1.1). Catalysed by acetaldehyde dehydrogenase / alcohol dehydrogenase: adhE; alcohol dehydrogenase, propanol-preferring: EF1826.
